Phenylalanine metabolism in Streptococcus agalactiae GB00922
Subsystem of AGORA2 Streptococcus agalactiae GB00922, a genome-scale metabolic model of Streptococcus agalactiae GB00922, version 2.01. It holds 11 reactions and 16 genes.

- D-Erythrose 4-phosphate + H2O + Phosphoenolpyruvate => 2-Dehydro-3-deoxy-D-arabino-heptonate 7-phosphate + phosphate in the cytosol. 3-deoxy-D-arabino-heptulosonate 7-phosphate synthetase (EC 4.1.2.15), encoded by unknown gene and SAG0359_RS114315 and unknown gene. MetaNetX MNXR1486.
- 2-Dehydro-3-deoxy-D-arabino-heptonate 7-phosphate => 3-Dehydroquinate + phosphate in the cytosol. 3-dehydroquinate synthase (EC 4.2.3.4), encoded by SAG0359_RS112920 or WP_001195736.1. MetaNetX MNXR1594.
- 3-Dehydroquinate => 3-Dehydroshikimate + H2O in the cytosol. 3-dehydroquinate dehydratase, irreversible (EC 4.2.1.10), encoded by SAG0359_RS112925 or WP_000589158.1. MetaNetX MNXR55233.
- 3-Dehydroshikimate + H+ + NADPH <=> NADP+ + Shikimate in the cytosol. shikimate dehydrogenase (EC 1.1.1.25), encoded by SAG0359_RS114285 or aroE [WP_001086866.1]. MetaNetX MNXR55917.
- ATP + Shikimate => ADP + H+ + Shikimate 5-phosphate in the cytosol. shikimate kinase (EC 2.7.1.71), encoded by 1154950.3.1429_1.peg. MetaNetX MNXR4842.
- Phosphoenolpyruvate + Shikimate 5-phosphate <=> 5-O-(1-Carboxyvinyl)-3-phosphoshikimate + phosphate in the cytosol. 3-phosphoshikimate 1-carboxyvinyltransferase (EC 2.5.1.19), encoded by 1154950.3.1430_6.peg. MetaNetX MNXR4464.
- 5-O-(1-Carboxyvinyl)-3-phosphoshikimate => chorismate + phosphate in the cytosol. chorismate synthase (EC 4.2.3.5), encoded by 1154950.3.1758_9.peg. MetaNetX MNXR1160.
- chorismate => Prephenate in the cytosol. chorismate mutase (EC 5.4.99.5), encoded by 1154950.3.1150_10.peg or 1154950.3.656_10.peg. MetaNetX MNXR1159.
- L-Arogenate + Oxaloacetate <=> L-aspartate + Prephenate in the cytosol. L-arogenate:2-oxoglutarate aminotransferase (EC 2.6.1.57), encoded by 1154950.3.512_18.peg or 1154950.3.670_21.peg. MetaNetX MNXR8691.
- 2-Oxoglutarate + L-phenylalanine <=> L-glutamate + keto-phenylpyruvate in the cytosol. Phenylalanine Transaminase (EC 2.6.1.1, 2.6.1.42, 2.6.1.5, 2.6.1.57, 2.6.1.58, 2.6.1.9), encoded by 1154950.3.512_18.peg or 1154950.3.670_21.peg. Rhea 25155; KEGG R00694; MetaNetX MNXR102631.
- H+ + L-phenylalanine => CO2 + 2-phenylethanamine in the cytosol. L-Phenylalanine Carboxy-Lyase (EC 4.1.1.28, 4.1.1.53), encoded by WP_000019267.1 or SAG0359_RS116980. Rhea 19720; KEGG R00699; MetaNetX MNXR102650.

Genes: 1154950.3.1150_10.peg, 1154950.3.656_10.peg, 1154950.3.1758_9.peg, SAG0359_RS114315, SAG0359_RS112920, WP_001195736.1, SAG0359_RS112925, WP_000589158.1, 1154950.3.512_18.peg, 1154950.3.670_21.peg, WP_000019267.1, SAG0359_RS116980, 1154950.3.1430_6.peg, SAG0359_RS114285, aroE, 1154950.3.1429_1.peg